ATP-driven transport in an organism or community that the file does not name
Subsystem of ST32115_grampos_2022gapclosed (jeremymchacon/comets_protocols), a genome-scale metabolic model of an organism or community that the file does not name. It holds 4 reactions and 10 genes.
The model file names no subsystems; reactions are grouped by the subsystem or pathway that their identifiers have in BiGG, VMH, KEGG or MetaCyc, so a group may be only a fragment of its pathway.

reaction | equation | compartment | EC | gene rule | PMID
L-arginine transport via ABC system | ATP [cytosol] + H2O [cytosol] + L-Arginine [extracellular space] → ADP [cytosol] + L-Arginine [cytosol] + H+ [cytosol] + Phosphate [cytosol] | several | 3.6.3.21 | G_ST2845483830 or (G_ST2845483830 and ST2845489109) | -
L-lysine transport via ABC system | ATP [cytosol] + H2O [cytosol] + L-Lysine [extracellular space] → ADP [cytosol] + H+ [cytosol] + L-Lysine [cytosol] + Phosphate [cytosol] | several | 3.6.3.21 | ST2845483830 | -
Raffinose transport via ABC system (import) | ATP [cytosol] + H2O [cytosol] + Raffinose [extracellular space] → ADP [cytosol] + H+ [cytosol] + Phosphate [cytosol] + Raffinose [cytosol] | several | - | G_ST2845487293 and ST2845487294 | - Closed in the default model.
L-threonine transport via ABC system | ATP [cytosol] + H2O [cytosol] + L-Threonine [extracellular space] → ADP [cytosol] + H+ [cytosol] + Phosphate [cytosol] + L-Threonine [cytosol] | several | - | (G_ST2845486823 and ST2845486824) or (G_ST2845484961 and ST2845486821 and ST2845486823) | -

Genes: G_ST2845483830, ST2845489109, ST2845483830, G_ST2845487293, ST2845487294, G_ST2845486823, ST2845486824, G_ST2845484961, ST2845486821, ST2845486823